Cysteine and methionine metabolism in Streptococcus salivarius (strain 57.I)
Subsystem of Path2Models BMID000000142758, a genome-scale metabolic model of Streptococcus salivarius (strain 57.I). It holds 29 reactions and 20 genes.
The model assigns no subsystems; reactions are grouped by the KEGG pathway of their KEGG reaction, so a group may be only a fragment of its pathway. Arrows are two-way because the pipeline did not curate directions.

1. ATP:L-aspartate 4-phosphotransferase, EC 2.7.2.4
   ATP + L-aspartate(1-) ⇌ 4-phosphonato-L-aspartic acid(2-) + ADP  (intracellular)
   Genes: Ssal_01811

2. L-Aspartate-4-semialdehyde:NADP+ oxidoreductase (phosphorylating), EC 1.2.1.11
   H(+) + 4-phosphonato-L-aspartic acid(2-) + NADPH ⇌ L-aspartate 4-semialdehyde + NADP(+) + phosphate  (intracellular)
   Genes: Ssal_00883

3. L-Homoserine:NAD+ oxidoreductase, EC 1.1.1.3
   H(+) + NADH(2-) + L-aspartate 4-semialdehyde ⇌ L-homoserine zwitterion + NAD(+)  (intracellular)
   Genes: Ssal_01694

4. L-homoserine:NADP+ oxidoreductase, EC 1.1.1.3
   H(+) + L-aspartate 4-semialdehyde + NADPH ⇌ L-homoserine zwitterion + NADP(+)  (intracellular)
   Genes: Ssal_01694

5. Succinyl-CoA:L-homoserine O-succinyltransferase, EC 2.3.1.46
   CoA + O-succinyl-L-homoserinate(1-) ⇌ L-homoserine zwitterion + succinyl-CoA(5-)  (intracellular)
   Genes: Ssal_01297

6. 3-Mercaptolactate:NAD+ oxidoreductase, EC 1.1.1.27
   H(+) + NADH(2-) + 3-mercaptopyruvate ⇌ NAD(+) + 3-Mercaptolactate  (intracellular)
   Genes: Ssal_00903 or Ssal_01511

7. Methylthioadenosine methylthioribohydrolase, EC 3.2.2.16, 3.2.2.9
   adenine + 5-S-methyl-5-thio-alpha-D-ribofuranose ⇌ 5'-S-methyl-5'-thioadenosine + H2O  (intracellular)
   Genes: Ssal_01597

8. L-cystathionine L-homocysteine-lyase (deaminating; pyruvate-forming), EC 4.4.1.8
   H2O + L-cystathionine dizwitterion ⇌ homocysteine zwitterion + NH4(+) + pyruvate  (intracellular)
   Genes: Ssal_01839

9. 5-Methyltetrahydropteroyltri-L-glutamate:L-homocysteine S-methyltransferase, EC 2.1.1.14
   homocysteine zwitterion + 5-methyltetrahydropteroyltri-L-glutamate(4-) ⇌ tetrahydropteroyltri-L-glutamate(4-) + L-methionine zwitterion  (intracellular)
   Genes: Ssal_00933 or Ssal_01576

10. R07396, EC 2.6.1.2, 2.6.1.42, 2.6.1.5, 2.6.1.57, 2.6.1.6, 2.6.1.73
   4-methylthio-2-oxobutanoate + L-glutamate ⇌ 2-oxoglutarate + L-methionine zwitterion  (intracellular)
   Genes: Ssal_01700

11. ATP:L-methionine S-adenosyltransferase, EC 2.5.1.6
   H2O + ATP + L-methionine zwitterion ⇌ diphosphate(3-) + S-adenosyl-L-methionine + phosphate  (intracellular)
   Genes: Ssal_01239

12. S-Adenosyl-L-methionine:DNA (cytosine-5-)-methyltransferase, EC 2.1.1.37
   H(+) + a DNA 5-methylcytosine + S-adenosyl-L-homocysteine ⇌ DNA-Cytosines + S-adenosyl-L-methionine  (intracellular)
   Genes: Ssal_00553

13. S-Adenosyl-L-methionine:L-homocysteine S-methyltransferase, EC 2.1.1.-, 2.1.1.10
   H(+) + S-adenosyl-L-homocysteine + L-methionine zwitterion ⇌ homocysteine zwitterion + S-adenosyl-L-methionine  (intracellular)
   Genes: Ssal_01576 or Ssal_00933

14. S-(5-deoxy-D-ribos-5-yl)-L-homocysteine homocysteine-lyase [(4S)-4,5-dihydroxypentan-2,3-dione-forming], EC 4.4.1.21
   homocysteine zwitterion + (S)-4,5-dihydroxypentane-2,3-dione ⇌ S-(5-deoxy-D-ribos-5-yl)-L-homocysteine zwitterion  (intracellular)
   Genes: Ssal_01795

15. S-Adenosyl-L-homocysteine homocysteinylribohydrolase, EC 3.2.2.9
   adenine + S-(5-deoxy-D-ribos-5-yl)-L-homocysteine zwitterion ⇌ S-adenosyl-L-homocysteine + H2O  (intracellular)
   Genes: Ssal_01597

16. O4-succinyl-L-homoserine:hydrogen sulfide S-(3-amino-3-carboxypropyl)transferase, EC 2.5.1.-, 2.5.1.48, 4.2.99.9
   O-succinyl-L-homoserinate(1-) + hydrogen sulfide ⇌ homocysteine zwitterion + succinate(2-)  (intracellular)
   Genes: Ssal_01840

17. O-acetyl-L-homoserine acetate-lyase (L-homocysteine forming), EC 2.5.1.49
   H(+) + thioredoxin + trioxidosulfanidosulfate(1-) + O-acetyl-L-homoserine zwitterion ⇌ homocysteine zwitterion + thioredoxin disulfide + acetate + HSO(3)(-)  (intracellular)
   Genes: Ssal_01840 or Ssal_01089

18. O3-acetyl-L-serine:hydrogen-sulfide 2-amino-2-carboxyethyltransferase, EC 2.5.1.47, 2.5.1.49, 2.5.1.65, 4.2.99.8
   acetate + L-cysteine zwitterion ⇌ O-acetyl-L-serine zwitterion + hydrogen sulfide  (intracellular)
   Genes: Ssal_01825

19. acetyl-CoA:L-serine O-acetyltransferase, EC 2.3.1.30
   CoA + O-acetyl-L-serine zwitterion ⇌ acetyl-CoA(4-) + L-serine  (intracellular)
   Genes: Ssal_02089

20. L-Serine hydro-lyase, EC 4.3.1.17
   2-aminoacrylic acid + H2O ⇌ L-serine  (intracellular)
   Genes: Ssal_00873 or Ssal_00874

21. L-Cysteine hydrogen-sulfide-lyase (deaminating; pyruvate-forming), EC 4.1.99.1, 4.4.1.1, 4.4.1.8
   H2O + L-cysteine zwitterion ⇌ H(+) + NH4(+) + pyruvate + hydrogen sulfide  (intracellular)
   Genes: Ssal_01839

22. O-acetyl-L-homoserine:hydrogen sulfide S-(3-amino-3-carboxypropyl)transferase, EC 2.5.1.49, 4.2.99.10, 4.2.99.8
   O-acetyl-L-homoserine zwitterion + hydrogen sulfide ⇌ homocysteine zwitterion + acetate  (intracellular)
   Genes: Ssal_01089 or Ssal_01840

23. O-Acetyl-L-homoserine succinate-lyase (adding cysteine), EC 2.5.1.48, 2.5.1.49, 4.2.99.9
   H(+) + acetate + L-cystathionine dizwitterion ⇌ L-cysteine zwitterion + O-acetyl-L-homoserine zwitterion  (intracellular)
   Genes: Ssal_01840

24. O-Succinyl-L-homoserine succinate-lyase (adding cysteine), EC 2.5.1.48, 4.2.99.9
   H(+) + succinate(2-) + L-cystathionine dizwitterion ⇌ L-cysteine zwitterion + O-succinyl-L-homoserinate(1-)  (intracellular)
   Genes: Ssal_01840

25. O-Succinyl-L-homoserine succinate-lyase (deaminating; 2-oxobutanoate-forming), EC 2.5.1.48, 4.2.99.9
   H(+) + H2O + O-succinyl-L-homoserinate(1-) ⇌ 2 H(+) + NH4(+) + 2-oxobutanoate + succinate(2-)  (intracellular)
   Genes: Ssal_01840

26. L-Cystine L-Cysteine-lyase (deaminating), EC 4.4.1.1, 4.4.1.8
   H2O + L-cystine zwitterion ⇌ NH4(+) + pyruvate + 3-disulfanyl-L-alanine zwitterion  (intracellular)
   Genes: Ssal_01839

27. L-Methionine:oxygen oxidoreductase (deaminating), EC 1.4.3.2
   H2O + dioxygen + L-methionine zwitterion ⇌ NH4(+) + hydrogen peroxide + 4-methylthio-2-oxobutanoate  (intracellular)
   Genes: Ssal_01700

28. 5-Methyltetrahydrofolate:L-homocysteine S-methyltransferase, EC 2.1.1.13, 2.1.1.14
   L-methionine zwitterion + (6S)-5,6,7,8-tetrahydrofolate ⇌ homocysteine zwitterion + 5-methyltetrahydrofolate(2-)  (intracellular)
   Genes: Ssal_00933 or Ssal_01576

29. Trimethylaminoacetate:L-homosysteine S-methyltransferase, EC 2.1.1.5
   homocysteine zwitterion + betaine ⇌ N,N-dimethylglycine zwitterion + L-methionine zwitterion  (intracellular)
   Genes: Ssal_00933 or Ssal_01576